Path2Models BMID000000142514: Folate biosynthesis
Organism: Corynebacterium pseudotuberculosis 267
19 reactions and 9 genes.
The model assigns no subsystems; reactions are grouped by the KEGG pathway of their KEGG reaction, so a group may be only a fragment of its pathway. Arrows are two-way because the pipeline did not curate directions.

1. dihydrofolate:NAD+ oxidoreductase (MNXR14999_i), EC 1.5.1.3
   H(+) + NADH(2-) + folate ⇌ dihydrofolate(2-) + NAD(+)  (intracellular)
   Genes: Cp267_0660

2. 5,6,7,8-tetrahydrofolate:NAD+ oxidoreductase (MNXR14705_i), EC 1.5.1.3
   H(+) + NADH(2-) + dihydrofolate(2-) ⇌ (6S)-5,6,7,8-tetrahydrofolate + NAD(+)  (intracellular)
   Genes: Cp267_0660

3. 5,6,7,8-tetrahydrofolate:NAD+ oxidoreductase (MNXR14706_i), EC 1.5.1.3
   2 H(+) + 2 NADH(2-) + folate ⇌ (6S)-5,6,7,8-tetrahydrofolate + 2 NAD(+)  (intracellular)
   Genes: Cp267_0660

4. 5,6,7,8-tetrahydrofolate:NADP+ oxidoreductase (MNXR1561_i), EC 1.5.1.3
   H(+) + dihydrofolate(2-) + NADPH ⇌ NADP(+) + (6S)-5,6,7,8-tetrahydrofolate  (intracellular)
   Genes: Cp267_0660

5. dihydrofolate:NADP+ oxidoreductase (MNXR2269_i), EC 1.5.1.3
   H(+) + NADPH + folate ⇌ dihydrofolate(2-) + NADP(+)  (intracellular)
   Genes: Cp267_0660

6. 7,8-dihydropteroate:L-glutamate ligase (ADP-forming) (MNXR32670_i), EC 6.3.2.12, 6.3.2.17
   H(+) + dihydrofolate(2-) + ADP + phosphate ⇌ ATP + L-glutamate + 7,8-dihydropteroate  (intracellular)
   Genes: Cp267_1656

7. 2-amino-4-hydroxy-6-hydroxymethyl-7,8-dihydropteridine-diphosphate:4-aminobenzoate 2-amino-4-hydroxydihydropteridine-6-methenyltransferase (MNXR55231_i), EC 2.5.1.15
   2-Amino-4-hydroxy-6-hydroxymethyl-7,8-dihydropteridine diphosphate + 4-aminobenzoate ⇌ diphosphate(3-) + 7,8-dihydropteroate  (intracellular)
   Genes: Cp267_0815 or Cp267_1860

8. 2-amino-4-hydroxy-6-hydroxymethyl-7,8-dihydropteridine:4-aminobenzoate 2-amino-4-hydroxydihydropteridine-6-methenyltransferase (MNXR1587_i), EC 2.5.1.15
   H2O + 7,8-dihydropteroate ⇌ 4-aminobenzoate + 2-amino-6-(hydroxymethyl)-7,8-dihydropteridin-4-ol  (intracellular)
   Genes: Cp267_0815 or Cp267_1860

9. ATP:2-amino-4-hydroxy-6-hydroxymethyl-7,8-dihydropteridine 6'-pyrophosphotransferase (MNXR55638_i), EC 2.7.6.3
   H(+) + 2-Amino-4-hydroxy-6-hydroxymethyl-7,8-dihydropteridine diphosphate + AMP ⇌ ATP + 2-amino-6-(hydroxymethyl)-7,8-dihydropteridin-4-ol  (intracellular)
   Genes: Cp267_1858

10. 2-amino-4-hydroxy-6-(D-erythro-1,2,3-trihydroxypropyl)-7,8-dihydropteridine glycolaldehyde-lyase (MNXR1567_i), EC 4.1.2.25
   7,8-dihydroneopterin ⇌ glycolaldehyde + 2-amino-6-(hydroxymethyl)-7,8-dihydropteridin-4-ol  (intracellular)
   Genes: Cp267_1859

11. 4-amino-4-deoxychorismate pyruvate-lyase (MNXR467_i), EC 4.1.3.38
   H(+) + pyruvate + 4-aminobenzoate ⇌ 4-amino-4-deoxychorismate(1-)  (intracellular)
   Genes: Cp267_1788

12. chorismate:L-glutamine aminotransferase (MNXR30623_i), EC 2.6.1.85
   chorismate(2-) + L-glutamine zwitterion ⇌ 4-amino-4-deoxychorismate(1-) + L-glutamate  (intracellular)
   Genes: Cp267_1662

13. Tetrahydrofolyl-[Glu](n):L-glutamate gamma-ligase (ADP-forming) (MNXR36005_i), EC 6.3.2.17
   Tetrahydrofolyl-[Glu](n) + ATP + L-glutamate ⇌ Tetrahydrofolyl-[Glu](n) + ADP + phosphate  (intracellular)
   Genes: Cp267_1656

14. Tetrahydrofolate:L-glutamate gamma-ligase (ADP-forming) (MNXR55940_i), EC 6.3.2.17
   ATP + (6S)-5,6,7,8-tetrahydrofolate + L-glutamate ⇌ a tetrahydrofolate-glutamate + ADP + phosphate  (intracellular)
   Genes: Cp267_1656

15. 5,6,7,8-tetrahydrofolate:NADP+ oxidoreductase (MNXR14707_i), EC 1.5.1.3
   2 H(+) + 2 NADPH + folate ⇌ 2 NADP(+) + (6S)-5,6,7,8-tetrahydrofolate  (intracellular)
   Genes: Cp267_0660

16. 2-Amino-4-hydroxy-6-(erythro-1,2,3-trihydroxypropyl) dihydropteridine triphosphate hydrolase (MNXR59688_i), EC 3.5.4.16
   H(+) + H2O + 7,8-dihydroneopterin 3'-triphosphate(4-) ⇌ 2,5-Diamino-6-(5'-triphosphoryl-3',4'-trihydroxy-2'-oxopentyl)- amino-4-oxopyrimidine  (intracellular)
   Genes: Cp267_1861

17. 2,5-Diaminopyrimidine nucleoside triphosphate mutase (MNXR59765_i), EC 3.5.4.16
   H(+) + triaminopyrimidine triphosphate ⇌ 2,5-Diamino-6-(5'-triphosphoryl-3',4'-trihydroxy-2'-oxopentyl)- amino-4-oxopyrimidine  (intracellular)
   Genes: Cp267_1861

18. GTP 8,9-hydrolase (MNXR59148_i), EC 3.5.4.16
   H(+) + H2O + GTP ⇌ Formamidopyrimidine nucleoside triphosphate  (intracellular)
   Genes: Cp267_1861

19. formamidopyrimidine nucleoside triphosphate amidohydrolase (MNXR59764_i), EC 3.5.4.16
   H2O + Formamidopyrimidine nucleoside triphosphate ⇌ 2 H(+) + formate + triaminopyrimidine triphosphate  (intracellular)
   Genes: Cp267_1861

Genes: Cp267_0660, Cp267_1662, Cp267_1788, Cp267_1656, Cp267_0815, Cp267_1860, Cp267_1858, Cp267_1859, Cp267_1861